Limonene and pinene degradation in [Clostridium] sp. 2789STDY5834924 (metagenomic species pangenome msp_0906)
Subsystem of Gut microbiome atlas model msp_0906, a genome-scale metabolic model of [Clostridium] sp. 2789STDY5834924 (metagenomic species pangenome msp_0906). It holds 3 reactions.
The model file names no subsystems; reactions are grouped by the subsystem or pathway that their identifiers have in BiGG, VMH, KEGG or MetaCyc, so a group may be only a fragment of its pathway.

1. cis-2-Methyl-5-isopropylhexa-2,5-dienoyl-CoA hydro-lyase (rxn04274), EC 4.2.1.17
   H2O + cis-2-Methyl-5-isopropylhexa-2,5-dienoyl-CoA <-> 3-Hydroxy-2,6-dimethyl-5-methylene-heptanoyl-CoA  (cytosol)

2. trans-2-Methyl-5-isopropylhexa-2,5-dienoyl-CoA hydro-lyase (rxn04275), EC 4.2.1.17
   H2O + trans-2-Methyl-5-isopropylhexa-2,5-dienoyl-CoA <-> 3-Hydroxy-2,6-dimethyl-5-methylene-heptanoyl-CoA  (cytosol)

3. 4-isopropenyl-7-methyloxepan-2-one lactonohydrolase (rxn14136), EC 3.1.1.83
   H2O + (4S,7R)-4-Isopropenyl-7-methyl-2-oxo-oxepanone -> (3S)-6-Hydroxy-3-isopropenyl-heptanoate  (cytosol)